One subsystem of MegaModel for ASV00895 from 2 GCFs (ModelSEED/ProjectNotebooks), a genome-scale metabolic model of an organism or community that the file does not name: 21 reactions and 16 genes.
The model file names no subsystems; reactions are grouped by the subsystem or pathway that their identifiers have in BiGG, VMH, KEGG or MetaCyc, so a group may be only a fragment of its pathway.

1. (R)-2,3-Dihydroxy-3-methylpentanoate:NADP+ oxidoreductase, EC 1.1.1.86
   (R)-2,3-Dihydroxy-3-methylpentanoate + Nicotinamide adenine dinucleotide phosphate <-> (R)-3-Hydroxy-3-methyl-2-oxopentanoate + proton + Nicotinamide adenine dinucleotide phosphate - reduced  (cytosol)
   Genes: Curtobacterium_flaccumfaciens_MEB126__.RAST.CDS.635

2. (S)-2-Aceto-2-hydroxybutanoate isomerase, EC 1.1.1.86, 5.4.99.3
   (S)-2-Aceto-2-hydroxybutanoate <-> (R)-3-Hydroxy-3-methyl-2-oxopentanoate  (cytosol)
   Genes: Curtobacterium_flaccumfaciens_MEB126__.RAST.CDS.635

3. (S)-2-methylbutanoyl-CoA:enzyme N6-(dihydrolipoyl)lysine S-(2-methylbutanoyl)transferase, EC 2.3.1.168
   dihydrolipoamide + 2-methylbutanoyl-CoA(4-) <-> S-(2-Methylbutanoyl)-dihydrolipoamide + Coenzyme A  (cytosol)
   Genes: Curtobacterium_flaccumfaciens_MEB126__.RAST.CDS.1635 or Curtobacterium_flaccumfaciens_MEB126__.RAST.CDS.292

4. 3-methylbutanoyl-CoA:enzyme N6-(dihydrolipoyl)lysine, EC 2.3.1.168
   Isovaleryl-CoA + dihydrolipoamide <-> S-(2-Methylbutanoyl)-dihydrolipoamide + Coenzyme A  (cytosol)
   Genes: Curtobacterium_flaccumfaciens_MEB126__.RAST.CDS.1635 or Curtobacterium_flaccumfaciens_MEB126__.RAST.CDS.292

5. dihydroxy-acid dehydratase (2,3-dihydroxy-3-methylbutanoate), EC 4.2.1.9
   (R)-2,3-Dihydroxy-3-methylbutanoate -> 3-methyl-2-oxobutanoate + Water  (cytosol)
   Genes: Curtobacterium_flaccumfaciens_MEB126__.RAST.CDS.638

6. 3-methyl-2-oxobutanoate synthase, EC 2.3.3.13, 4.1.3.12
   3-Carboxy-3-hydroxy-4-methylpentanoate + Coenzyme A + proton <-> 3-methyl-2-oxobutanoate + Acetyl-CoA + Water  (cytosol)
   Genes: Curtobacterium_flaccumfaciens_MEB126__.RAST.CDS.2113

7. Valine Transaminase, EC 2.6.1.42, 2.6.1.6
   L-valine + 2-Oxoglutarate <-> 3-methyl-2-oxobutanoate + L-glutamate  (cytosol)
   Genes: Curtobacterium_flaccumfaciens_MEB126__.RAST.CDS.628

8. Isoleucine Transaminase, EC 2.6.1.42
   L-isoleucine + 2-Oxoglutarate <-> 3-methyl-2-oxopentanoate + L-glutamate  (cytosol)
   Genes: Curtobacterium_flaccumfaciens_MEB126__.RAST.CDS.628

9. Leucine Transaminase, EC 2.6.1.42, 2.6.1.6, 2.6.1.67
   2-Oxoglutarate + L-leucine <-> 4-methyl-2-oxopentanoate + L-glutamate  (cytosol)
   Genes: Curtobacterium_flaccumfaciens_MEB126__.RAST.CDS.628

10. Dihydroxy-acid dehydratase (2,3-dihydroxy-3-methylpentanoate), EC 4.2.1.9
   (R)-2,3-Dihydroxy-3-methylpentanoate -> 3-methyl-2-oxopentanoate + Water  (cytosol)
   Genes: Curtobacterium_flaccumfaciens_MEB126__.RAST.CDS.638

11. 2-methylpropanoyl-coa[c]:enzyme N6-(dihydrolipoyl)lysine, EC 2.3.1.168
   isobutyryl-CoA(4-) + dihydrolipoamide <-> S-(2-Methylpropanoyl)-dihydrolipoamide + Coenzyme A  (cytosol)
   Genes: Curtobacterium_flaccumfaciens_MEB126__.RAST.CDS.292 or Curtobacterium_flaccumfaciens_MEB126__.RAST.CDS.1635

12. 3-isopropylmalate dehydrogenase (EC 1.1.1.85)
   3-Carboxy-2-hydroxy-4-methylpentanoate + Nicotinamide adenine dinucleotide <-> 3-Carboxy-4-methyl-2-oxopentanoate + proton + Nicotinamide adenine dinucleotide - reduced  (cytosol)
   Genes: Curtobacterium_flaccumfaciens_MEB126__.RAST.CDS.629

13. 3-isopropylmalate dehydratase, EC 4.2.1.33
   3-Carboxy-2-hydroxy-4-methylpentanoate <-> 2-Isopropylmaleate + Water  (cytosol)
   Genes: Curtobacterium_flaccumfaciens_MEB126__.RAST.CDS.1495 or Curtobacterium_flaccumfaciens_MEB126__.RAST.CDS.1496 or (Curtobacterium_flaccumfaciens_MEB126__.RAST.CDS.1495 and Curtobacterium_flaccumfaciens_MEB126__.RAST.CDS.1496)

14. 2-isopropylmalate hydratase, EC 4.2.1.33
   2-Isopropylmaleate + Water <-> 3-Carboxy-3-hydroxy-4-methylpentanoate  (cytosol)
   Genes: Curtobacterium_flaccumfaciens_MEB126__.RAST.CDS.1495 or Curtobacterium_flaccumfaciens_MEB126__.RAST.CDS.1496 or (Curtobacterium_flaccumfaciens_MEB126__.RAST.CDS.1495 and Curtobacterium_flaccumfaciens_MEB126__.RAST.CDS.1496)

15. ketol-acid reductoisomerase (2,3-dihydroxy-3-methylbutanoate), EC 1.1.1.86
   (R)-2,3-Dihydroxy-3-methylbutanoate + Nicotinamide adenine dinucleotide phosphate <-> (S)-2-Acetolactate + proton + Nicotinamide adenine dinucleotide phosphate - reduced  (cytosol)
   Genes: Curtobacterium_flaccumfaciens_MEB126__.RAST.CDS.635

16. (S)-2-Acetolactate isomerase, EC 5.4.99.3, 1.1.1.86
   (S)-2-Acetolactate <-> 2-Oxo-3-hydroxyisovalerate  (cytosol)
   Genes: Curtobacterium_flaccumfaciens_MEB126__.RAST.CDS.635

17. ketol-acid reductoisomerase (2,3-dihydroxy-3-methylbutanoate), EC 1.1.1.86
   (R)-2,3-Dihydroxy-3-methylbutanoate + Nicotinamide adenine dinucleotide phosphate <-> 2-Oxo-3-hydroxyisovalerate + proton + Nicotinamide adenine dinucleotide phosphate - reduced  (cytosol)
   Genes: Curtobacterium_flaccumfaciens_MEB126__.RAST.CDS.635

18. methylmalonate-semialdehyde dehydrogenase, EC 1.2.1.27
   2-methyl-3-oxopropanoate + Coenzyme A + Nicotinamide adenine dinucleotide -> Carbon dioxide + Nicotinamide adenine dinucleotide - reduced + Propanoyl-CoA  (cytosol)
   Genes: Curtobacterium_flaccumfaciens_MEB126__.RAST.CDS.1247

19. L-Threonine Deaminase, EC 4.3.1.19
   L-threonine -> 2-Oxobutanoate + Ammonium  (cytosol)
   Genes: Curtobacterium_flaccumfaciens_MEB126__.RAST.CDS.3304

20. (S)-2-Aceto-2-hydroxybutanoate pyruvate-lyase (carboxylating), EC 2.2.1.6
   2-Oxobutanoate + Hydroxy ethyl Thiamin diphosphate <-> (S)-2-Aceto-2-hydroxybutanoate + Thiamine diphosphate  (cytosol)
   Genes: Curtobacterium_flaccumfaciens_MEB126__.RAST.CDS.637 and Curtobacterium_flaccumfaciens_MEB126__.RAST.CDS.636

21. Lipoamide synthase, EC 1.2.4.1
   S-Acetyldihydrolipoamide + Thiamine diphosphate -> Hydroxy ethyl Thiamin diphosphate + lipoamide  (cytosol)
   Genes: Curtobacterium_flaccumfaciens_MEB126__.RAST.CDS.846 or (Curtobacterium_flaccumfaciens_MEB126__.RAST.CDS.290 and Curtobacterium_flaccumfaciens_MEB126__.RAST.CDS.291)

Subsystem: Valine, leucine, and isoleucine metabolism